Phenylalanine metabolism in Dietzia maris
Subsystem of 37915.26 (emmamglass/ProbioticsAndWomensHealth), a genome-scale metabolic model of Dietzia maris. It holds 26 reactions and 59 genes.
The model file names no subsystems; reactions are grouped by the subsystem or pathway that their identifiers have in BiGG, VMH, KEGG or MetaCyc, so a group may be only a fragment of its pathway.
The model names genes by KEGG entries, such as dlu:A6035_02060. These are probably homologs, not this organism's own genes.

1. Phenylalanine Transaminase, EC 2.6.1.1, 2.6.1.5, 2.6.1.57
   Phenylpyruvate + L-Glutamate <-> L-Phenylalanine + 2-Oxoglutarate  (cytosol)
   Genes: dlu:A6035_02060 or dlu:A6035_06085 or pmut:DPM13_18890 or dit:C3V38_12560 or dde:Dde_3596

2. 2-(1,2-Epoxy-1,2-Dihydrophenyl)Acetyl-Coa Isomerase, EC 5.3.3.18
   2-Oxepin-2(3H)-ylideneacetyl-CoA -> 2-(1,2-Epoxy-1,2-dihydrophenyl)acetyl-CoA  (cytosol)
   Genes: bbm:BN115_3937 or pzu:PHZ_c1713 or aalg:AREALGSMS7_02917 or splu:LK06_018780

3. trans-Cinnamate,NADH:oxygen oxidoreductase (2,3-hydroxylating), EC 1.14.12.19
   (E)-Cinnamate + NADH + O2 + H+ -> cis-3-(3-Carboxyethenyl)-3,5-cyclohexadiene-1,2-diol + NAD  (cytosol)
   Genes: rub:GBA63_09830 or rby:CEJ39_16905

4. 2-phenylacetamide amidohydrolase, EC 3.5.1.4
   2-Phenylacetamide + H2O + H+ <-> PACT + NH3  (cytosol)
   Genes: dpc:A6048_11990 or lagg:B0E33_10030 or dlu:A6035_03035 or fbt:D770_25305 or dlu:A6035_12460 or dlu:A6035_07595

5. Aldehyde Dehydrogenase (Phenylacetaldehyde, Nad), EC 1.2.1.39, 1.2.1.5
   alpha-Tolualdehyde + H2O + NAD <-> NADH + H+ + PACT  (cytosol)
   Genes: rcr:NCTC10994_02054 or dpc:A6048_13210

6. Phenylacetate-Coa Ligase, EC 6.2.1.30
   ATP + CoA + PACT -> PPi + AMP + 2 H+ + Phenylacetyl-CoA  (cytosol)
   Genes: dalk:DSCA_28400 or dwd:DSCW_47150 or dov:DSCO28_35770

7. Phenylacetyl-Coa:Oxygen Oxidoreductase (1,2-Epoxidizing), EC 1.14.13.149
   NADPH + O2 + H+ + Phenylacetyl-CoA -> H2O + NADP + 2-(1,2-Epoxy-1,2-dihydrophenyl)acetyl-CoA  (cytosol)
   Genes: npn:JI59_20045 or mno:Mnod_7195 or pch:EY04_25445 or ksk:KSE_62150

8. R09840, EC 3.1.2.-
   H2O + Phenylacetyl-CoA -> 2-phenylacetate + CoA + H+  (cytosol)
   Genes: ndk:I601_0366 or nod:FOH10_06810

9. phenylacetyl-CoA:quinone oxidoreductase, EC 1.17.5.1
   H2O + 2 Chinone + Phenylacetyl-CoA <-> Phenylglyoxylyl-CoA + 2 Quinol  (cytosol)
   Genes: azd:CDA09_15515

10. phenylglyoxylyl-CoA hydrolase, EC 3.1.2.25
   H2O + Phenylglyoxylyl-CoA -> CoA + H+ + Benzoylformate  (cytosol)
   Genes: azd:CDA09_15515

11. Phenylglyoxylate:Nad+ Oxidoreductase (Coa Benzoylating), EC 1.2.1.58
   NAD + CoA + Benzoylformate <-> NADH + CO2 + Benzoyl-CoA  (cytosol)
   Genes: tmz:Tmz1t_2962

12. N-Benzoylglycine amidohydrolase, EC 3.5.1.32
   Hippurate + H2O <-> Glycine + Benzoate  (cytosol)
   Genes: ppul:RO07_24840

13. Aminephen-Rxn.P, EC 1.4.3.21, 1.4.3.4, 1.4.3.6
   Phenethylamine + H2O + O2 -> NH3 + H2O2 + alpha-Tolualdehyde  (cytosol)
   Genes: nod:FOH10_20470

14. 2,3-Dehydroadipyl-Coa Hydratase, EC 4.2.1.17
   (3S)-3-Hydroxyadipyl-CoA <-> H2O + 5-Carboxy-2-pentenoyl-CoA  (cytosol)
   Genes: dpc:A6048_03245 or dex:HWD60_13890 or dlu:A6035_11510 or dlu:A6035_04105 or dlu:A6035_04310 or dit:C3V38_00930 or rav:AAT18_24860 or dit:C3V38_08855 or dpc:A6048_03390 or dlu:A6035_03470 or dit:C3V38_05975 or dpc:A6048_03785 or gpo:GPOL_c40270

15. 3-oxo-5,6-dehydrosuberyl-CoA thiolase, EC 2.3.1.16
   (5Z)-7-carboxy-3-oxohept-5-enoyl-CoA + CoA <-> Acetyl-CoA + 5-Carboxy-2-pentenoyl-CoA  (cytosol)
   Genes: bbm:BN115_3937 or pzu:PHZ_c1713 or aalg:AREALGSMS7_02917 or splu:LK06_018780

16. Succinyl-CoA:acetyl-CoA C-acyltransferase, EC 2.3.1.-, 2.3.1.16, 2.3.1.174
   Acetyl-CoA + Succinyl-CoA <-> 3-Oxoadipyl-CoA + CoA  (cytosol)
   Genes: dit:C3V38_00365 or dpc:A6048_13135

17. 3-Hydroxyadipyl-Coa Dehydrogenase, EC 1.1.1.157, 1.1.1.35
   NAD + (3S)-3-Hydroxyadipyl-CoA <-> NADH + H+ + 3-Oxoadipyl-CoA  (cytosol)
   Genes: dpc:A6048_14515 or dlu:A6035_04105

18. Acetaldehyde Dehydrogenase (Acetylating), EC 1.2.1.10
   NAD + CoA + Acetaldehyde <-> NADH + Acetyl-CoA + H+  (cytosol)
   Genes: dpc:A6048_03095 or rav:AAT18_14195

19. 2-hydroxy-6-ketononotrienedioate hydrolase, EC 3.7.1.-, 3.7.1.14
   2-Hydroxy-6-ketononatrienedioate + H2O -> H+ + Fumarate + Oxopent-4-enoate  (cytosol)
   Genes: bcen:DM39_4969 or nik:F5I99_08970

20. 2-oxopent-4-enoate hydratase, EC 4.2.1.80
   Oxopent-4-enoate + H2O <-> 4-Hydroxy-2-oxovalerate  (cytosol)
   Genes: dpc:A6048_03080

21. 4-Hydroxy-2-Oxopentanoate Pyruvate-Lyase (Acetaldehyde-Forming), EC 4.1.3.39
   Pyruvate + Acetaldehyde <-> 4-Hydroxy-2-oxovalerate  (cytosol)
   Genes: dit:C3V38_09240

22. 2-Hydroxy-6-Oxonona-2,4-Diene-1,9-Dioate Succinylhydrolase, EC 3.7.1.-, 3.7.1.14
   2-Hydroxy-6-oxonona-2,4-diene-1,9-dioate + H2O -> Succinate + H+ + Oxopent-4-enoate  (cytosol)
   Genes: bcen:DM39_4969 or nik:F5I99_08970

23. 2-oxepin-2(3H)-ylideneacetyl-CoA hydrolyase, EC 3.3.2.12, 3.7.1.16
   2-Oxepin-2(3H)-ylideneacetyl-CoA + H2O <-> (5Z)-3,8-dioxooct-5-enoyl-CoA  (cytosol)
   Genes: rhb:NY08_4066 or amq:AMETH_5226 or actw:F7P10_02155

24. 3-Oxo-5,6-Dehydrosuberyl-Coa Semialdehyde:Nadp+ Oxidoreductase, EC 1.17.1.7, 1.2.1.91
   (5Z)-3,8-dioxooct-5-enoyl-CoA + H2O + NADP <-> (5Z)-7-carboxy-3-oxohept-5-enoyl-CoA + NADPH + 2 H+  (cytosol)
   Genes: rhb:NY08_4066 or amq:AMETH_5226 or actw:F7P10_02155

25. Phenylpropanoate:NAD+ delta2-oxidoreductase, EC 1.3.1.31
   NADH + H+ + (E)-Cinnamate <-> Phenylpropanoate + NAD  (cytosol)
   Genes: sanw:G7063_03600 or doe:DENOEST_0777

26. 3-phenylpropanoate,NADH:oxygen oxidoreductase (2,3-hydroxylating), EC 1.14.12.19
   Phenylpropanoate + NADH + O2 + H+ -> cis-3-(3-carboxyethyl)-3,5-cyclohexadiene-1,2-diol + NAD  (cytosol)
   Genes: rub:GBA63_09830 or rby:CEJ39_16905